One subsystem of AGORA2 Intestinimonas nov ERR171285, a genome-scale metabolic model of Intestinimonas nov ERR171285, version 2.01: 9 reactions and 4 genes.
Reactions are grouped by the subsystem they have in other AGORA2 strains.

1. Amylomaltase (maltotriose), EC 2.4.1.25
   Maltose + maltotriose → D-glucose + Maltotetraose  (cytoplasm)
   Genes: ERR171285.contigs.RAST.CDS.1070
   MetaNetX MNXR94163

2. beta-glucosidase (methyl-alpha-D-glucoside), EC 3.2.1.21
   H2O + alpha-Methyl-D-glucoside ⇌ D-glucose + methanol  (cytoplasm)
   Genes: ERR171285.contigs.RAST.CDS.1234
   MetaNetX MNXR94312

3. beta-glucosidase, EC 3.2.1.21
   H2O + beta-Methylglucoside ⇌ D-glucose + methanol  (cytoplasm)
   Genes: ERR171285.contigs.RAST.CDS.1234
   MetaNetX MNXR94313

4. Amylomaltase (maltotetraose), EC 2.4.1.25
   Maltose + Maltotetraose → D-glucose + maltopentaose  (cytoplasm)
   Genes: ERR171285.contigs.RAST.CDS.1070
   MetaNetX MNXR94164

5. Amylomaltase (maltopentaose), EC 2.4.1.25
   Maltose + maltopentaose → D-glucose + Maltohexaose  (cytoplasm)
   Genes: ERR171285.contigs.RAST.CDS.1070
   MetaNetX MNXR94165

6. Amylomaltase (maltohexaose), EC 2.4.1.25
   Maltose + Maltohexaose → D-glucose + maltoheptaose  (cytoplasm)
   Genes: ERR171285.contigs.RAST.CDS.1070
   MetaNetX MNXR94166

7. 1,4-beta-D-Glucan glucohydrolase, EC 3.2.1.21
   cellobiose + H2O → 2 D-glucose  (cytoplasm)
   Genes: ERR171285.contigs.RAST.CDS.1234
   MetaNetX MNXR6106

8. glycogen synthase (ADPGlc), EC 2.4.1.21
   ADP alpha-D-glucoside(2-) → ADP + Glycogen + H+  (cytoplasm)
   Genes: ERR171285.contigs.RAST.CDS.2213
   MetaNetX MNXR80378

9. glycogen phosphorylase
   Glycogen + phosphate → D-Glucose 1-phosphate  (cytoplasm)
   Genes: ERR171285.contigs.RAST.CDS.2214
   MetaNetX MNXR93939

Subsystem: Starch and sucrose metabolism